Organism: Pseudomonas aeruginosa PAO1
Source: PAMDB

Proteins
Glycerol-3-phosphate acyltransferase (plsB, PA3673); Phosphatidylserine decarboxylase proenzyme (psd, PA4957)

Metabolites
Coenzyme A; Phosphate; Dihydroxyacetone phosphate; L-Serine; Carbon dioxide; Water; NADP; NADPH; Pyrophosphate; Hydrogen Ion; Cytidine triphosphate; Cytidine monophosphate; PG(16:1(9Z)/18:1(9Z)); Glycerol 3-phosphate; Stearoyl-CoA; Ethanolamine

Pathway: phospholipid biosynthesis (CL(19:0cycv8c/16:1(9Z)/18:1(9Z)/19:0cycv8c))